457389.0 (lanl/friendlyNets): Pyrimidine metabolism
Organism: Bacteroides sp. 3_1_13
57 reactions and 32 genes.
The model file names no subsystems; reactions are grouped by the subsystem or pathway that their identifiers have in BiGG, VMH, KEGG or MetaCyc, so a group may be only a fragment of its pathway.

- ATP + CMP + H+ <-> ADP + CDP in the cytosol. ATP:CMP phosphotransferase (EC 2.7.4.14, 2.7.4.25), encoded by WP_004313556.1 or WP_198154748.1.
- ATP + CDP <-> ADP + CTP in the cytosol. ATP:CDP phosphotransferase (EC 2.7.4.6), encoded by WP_004307843.1.
- trdrd + CTP -> trdox + H2O + dCTP in the cytosol. 2'-Deoxyuridine 5'-triphosphate:oxydized-thioredoxin 2'-oxidoreductase (EC 1.17.4.2), encoded by WP_049702348.1.
- dCDP + ATP <-> dCTP + ADP in the cytosol. ATP:dCDP phosphotransferase (EC 2.7.4.6), encoded by WP_004307843.1.
- Cytidine + dCTP <-> CMP + H+ + dCDP in the cytosol. dCTP:cytidine 5'-phosphotransferase (EC 2.7.1.48), encoded by WP_049703399.1 or WP_008016291.1.
- dCMP + ATP + H+ <-> ADP + dCDP in the cytosol. ATP:dCMP phosphotransferase (EC 2.7.4.14, 2.7.4.25), encoded by WP_004313556.1 or WP_198154748.1.
- Uridine + dCTP <-> H+ + UMP + dCDP in the cytosol. dCTP:uridine 5'-phosphotransferase (EC 2.7.1.48), encoded by WP_049703399.1 or WP_008016291.1.
- dATP + Uridine <-> dADP + H+ + UMP in the cytosol. dATP:uridine 5'-phosphotransferase (EC 2.7.1.48), encoded by WP_049703399.1 or WP_008016291.1.
- H2O + UMP -> Phosphate + Uridine in the cytosol. Uridine 5'-monophosphate phosphohydrolase (EC 3.1.3.5), encoded by WP_049702967.1 or WP_049701171.1 or WP_049701170.1 or WP_049701878.1.
- Uridine + TTP -> H+ + UMP + dTDP in the cytosol. dTTP:uridine 5'-phosphotransferase (EC 2.7.1.48), encoded by WP_049703399.1 or WP_008016291.1.
- dGTP + Uridine <-> H+ + UMP + dGDP in the cytosol. dGTP:uridine 5'-phosphotransferase (EC 2.7.1.48), encoded by WP_049703399.1 or WP_008016291.1.
- ATP + H+ + UMP <-> ADP + UDP in the cytosol. ATP:UMP phosphotransferase (EC 2.7.4.14, 2.7.4.22, 2.7.4.4), encoded by WP_004299207.1.
- Uridine + dUTP <-> H+ + UMP + dUDP in the cytosol. dUTP:uridine 5'-phosphotransferase (EC 2.7.1.48), encoded by WP_049703399.1 or WP_008016291.1.
- ITP + Uridine <-> H+ + IDP + UMP in the cytosol. ITP:uridine 5'-phosphotransferase (EC 2.7.1.48), encoded by WP_049703399.1.
- ITP + Cytidine <-> IDP + CMP + H+ in the cytosol. ITP:cytidine 5'-phosphotransferase (EC 2.7.1.48), encoded by WP_049703399.1.
- dUTP + Cytidine <-> dUDP + CMP + H+ in the cytosol. dUTP:cytidine 5'-phosphotransferase (EC 2.7.1.48), encoded by WP_049703399.1 or WP_008016291.1.
- ATP + dUDP <-> ADP + dUTP in the cytosol. ATP:dUDP phosphotransferase (EC 2.7.4.6), encoded by WP_004307843.1.
- H2O + dUTP -> PPi + 2 H+ + dUMP in the cytosol. dUTP nucleotidohydrolase (EC 3.6.1.19, 3.6.1.23), encoded by WP_004309527.1.
- H2O + dUMP -> Phosphate + Deoxyuridine in the cytosol. 2'-Deoxyuridine 5'-monophosphate phosphohydrolase (EC 3.1.3.5), encoded by WP_049701878.1 or WP_049702967.1 or WP_049701171.1 or WP_049701170.1 or WP_049701878.1.
- ATP + Deoxyuridine -> ADP + H+ + dUMP in the cytosol. ATP:deoxyuridine 5'-phosphotransferase (EC 2.7.1.21), encoded by WP_004299175.1.
- 5-10-Methylenetetrahydrofolate + dUMP -> dTMP + Dihydrofolate in the cytosol. 5,10-Methylenetetrahydrofolate:dUMP C-methyltransferase (EC 2.1.1.45), encoded by WP_008024773.1.
- dTMP + H2O -> Phosphate + Thymidine in the cytosol. Thymidylate 5'-phosphohydrolase (EC 3.1.3.35, 3.1.3.5), encoded by WP_049702967.1 or WP_049701171.1 or WP_049701170.1 or WP_049701878.1.
- ATP + Thymidine -> ADP + H+ + dTMP in the cytosol. ATP:thymidine 5'-phosphotransferase (EC 2.7.1.21), encoded by WP_004299175.1.
- ATP + H+ + dTMP -> ADP + dTDP in the cytosol. ATP:dTMP phosphotransferase (EC 2.7.4.12, 2.7.4.13, 2.7.4.9), no gene assigned.
- ATP + dTDP <-> ADP + TTP in the cytosol. ATP:dTDP phosphotransferase (EC 2.7.4.6), encoded by WP_004307843.1.
- TTP + Cytidine -> CMP + H+ + dTDP in the cytosol. dTTP:cytidine 5'-phosphotransferase (EC 2.7.1.48), encoded by WP_049703399.1 or WP_008016291.1.
- Phosphate + Deoxyuridine <-> Uracil + deoxyribose-1-phosphate in the cytosol. deoxyuridine:orthophosphate 2-deoxy-D-ribosyltransferase (EC 2.4.2.1, 2.4.2.23, 2.4.2.3), encoded by WP_004316831.1 or WP_008021190.1.
- Uracil + PRPP -> PPi + H+ + UMP in the cytosol. UMP:diphosphate phospho-alpha-D-ribosyltransferase (EC 2.4.2.9), encoded by WP_008023141.1.
- dGTP + Cytidine <-> CMP + H+ + dGDP in the cytosol. dGTP:cytidine 5'-phosphotransferase (EC 2.7.1.48), encoded by WP_049703399.1 or WP_008016291.1.
- UTP + Uridine -> UDP + H+ + UMP in the cytosol. UTP:uridine 5'-phosphotransferase (EC 2.7.1.48), encoded by WP_049703399.1 or WP_008016291.1.
- GTP + Uridine -> GDP + H+ + UMP in the cytosol. GTP:uridine 5'-phosphotransferase (EC 2.7.1.48), encoded by WP_049703399.1.
- ATP + Uridine -> ADP + H+ + UMP in the cytosol. ATP:uridine 5'-phosphotransferase (EC 2.7.1.48), encoded by WP_049703399.1.
- dATP + Cytidine <-> CMP + H+ + dADP in the cytosol. dATP:cytidine 5'-phosphotransferase (EC 2.7.1.48), encoded by WP_049703399.1 or WP_008016291.1.
- NADPH + H+ + trdox <-> NADP + trdrd in the cytosol. NADPH:oxidized-thioredoxin oxidoreductase (EC 1.6.4.5, 1.8.1.9), encoded by WP_004315443.1.
- UTP + trdrd -> H2O + dUTP + trdox in the cytosol. 2'-Deoxyuridine 5'-triphosphate:oxydized-thioredoxin 2'-oxidoreductase (EC 1.17.4.2), encoded by WP_049702348.1.
- H2O + CTP -> PPi + CMP + 2 H+ in the cytosol. CTP diphosphohydrolase (diphosphate-forming) (EC 3.6.1.-, 3.6.1.65, 3.6.1.8), encoded by WP_008020955.1.
- 2'-Deoxy-5-hydroxymethylcytidine-5'-diphosphate + ATP -> 2'-Deoxy-5-hydroxymethylcytidine-5'-triphosphate + ADP in the cytosol. ATP:2'-deoxy-5-hydroxymethylcytidine-5'-diphosphate phosphotransferase (EC 2.7.4.6), encoded by WP_004307843.1.
- H2O + dCMP -> Deoxycytidine + Phosphate in the cytosol. 2'-Deoxycytidine 5'-monophosphate phosphohydrolase (EC 3.1.3.-, 3.1.3.5), encoded by WP_049702967.1 or WP_049701171.1 or WP_049701170.1 or WP_049701878.1.
- H2O + H+ + Deoxycytidine -> NH3 + Deoxyuridine in the cytosol. Deoxycytidine aminohydrolase (EC 3.5.4.14, 3.5.4.5), encoded by WP_049702434.1.
- H2O + H+ + dCMP -> dUMP + NH3 in the cytosol. dCMP aminohydrolase (EC 3.5.4.12), encoded by WP_008020857.1.
- S-Dihydroorotate + H2O <-> N-Carbamoyl-L-aspartate + H+ in the cytosol. (S)-Dihydroorotate amidohydrolase (EC 3.5.2.3), encoded by WP_049703081.1.
- 2',3'-Cyclic CMP + H2O -> 3'-CMP + H+ in the cytosol. 2',3'-Cyclic CMP 3'-nucleotidohydrolase (EC 3.1.4.16), encoded by WP_049702967.1.
- H2O + CMP -> Phosphate + Cytidine in the cytosol. Cytidine-5'-monophosphate phosphohydrolase (EC 3.1.3.5, 3.1.3.91), encoded by WP_049701878.1 or WP_049702967.1 or WP_049701171.1 or WP_049701170.1.
- GTP + Cytidine -> GDP + CMP + H+ in the cytosol. GTP:cytidine 5'-phosphotransferase (EC 2.7.1.-, 2.7.1.48), encoded by WP_049703399.1.
- ATP + Cytidine -> ADP + CMP + H+ in the cytosol. ATP:cytidine 5'-phosphotransferase (EC 2.7.1.-, 2.7.1.213, 2.7.1.48), encoded by WP_049703399.1.
- UTP + Cytidine -> UDP + CMP + H+ in the cytosol. UTP:cytidine 5'-phosphotransferase (EC 2.7.1.48), encoded by WP_049703399.1.
- H2O + H+ + Cytidine -> NH3 + Uridine in the cytosol. Cytidine aminohydrolase (EC 3.5.4.5), encoded by WP_049702434.1.
- 2',3'-Cyclic UMP + H2O -> 3'-UMP + H+ in the cytosol. 2',3'-Cyclic UMP 3'-nucleotidohydrolase (EC 3.1.4.16), encoded by WP_049702967.1.
- H2O + 2 ATP + L-Glutamine + H2CO3 -> 2 ADP + Phosphate + L-Glutamate + 2 H+ + Carbamoylphosphate in the cytosol. hydrogen-carbonate:L-glutamine amido-ligase (ADP-forming, carbamate-phosphorylating) (EC 6.3.5.5), encoded by (WP_004315739.1 or WP_004314378.1) and WP_007752280.1.
- L-Aspartate + Carbamoylphosphate -> Phosphate + H+ + N-Carbamoyl-L-aspartate in the cytosol. Carbamoyl-phosphate:L-aspartate carbamoyltransferase (EC 2.1.3.2), encoded by WP_009039538.1 or WP_004303448.1.
- NAD + S-Dihydroorotate <-> NADH + H+ + Orotate in the cytosol. (S)-dihydroorotate:NAD+ oxidoreductase (EC 1.3.1.14, 1.3.3.2), encoded by WP_049702824.1 or WP_049702823.1.
- Orotate + PRPP -> PPi + H+ + Orotidylic acid in the cytosol. Orotidine-5'-phosphate:diphosphate phospho-alpha-D-ribosyl-transferase (EC 2.4.2.10), encoded by WP_004313008.1.
- Orotidylic acid + H+ -> UMP + CO2 in the cytosol. orotidine-5'-phosphate carboxy-lyase (UMP-forming) (EC 4.1.1.23), encoded by WP_004301706.1.
- ATP + UDP <-> ADP + UTP in the cytosol. ATP:UDP phosphotransferase (EC 2.7.4.6), encoded by WP_004307843.1.
- H2O + UTP -> PPi + 2 H+ + UMP in the cytosol. Uridine triphosphate pyrophosphohydrolase (EC 3.6.1.19, 3.6.1.8), encoded by WP_008020955.1.
- H2O + ATP + L-Glutamine + UTP -> ADP + Phosphate + L-Glutamate + CTP + 2 H+ in the cytosol. UTP:L-glutamine amido-ligase (ADP-forming) (EC 6.3.4.2), encoded by WP_004317909.1.
- ATP + NH3 + UTP -> ADP + Phosphate + CTP + 2 H+ in the cytosol. UTP:ammonia ligase(ADP-forming) (EC 6.3.4.2), encoded by WP_004317909.1.

Genes: WP_004313556.1, WP_198154748.1, WP_004307843.1, WP_049703399.1, WP_008016291.1, WP_049702967.1, WP_049701171.1, WP_049701170.1, WP_049701878.1, WP_049702348.1, WP_004301706.1, WP_008020857.1, WP_004313008.1, WP_049703081.1, WP_008020955.1, WP_004299175.1, WP_008023141.1, WP_004317909.1, WP_009039538.1, WP_004303448.1, WP_004315739.1, WP_004314378.1, WP_007752280.1, WP_049702824.1, WP_049702823.1, WP_049702434.1, WP_004299207.1, WP_004316831.1, WP_008021190.1, WP_004309527.1, WP_004315443.1, WP_008024773.1